One subsystem of workspaceWorkingMsiModel25Aug (franciscozorrilla/Chalmers-iGEM2018), a genome-scale metabolic model of an organism or community that the file does not name: 11 reactions.

- m02387c + m02630c => m01217c. HMR_2437, no gene assigned.
- m01217c + m02039c + m02555c => m01243c + m02040c + m02554c. HMR_2438 (EC 1.14.99.1), no gene assigned.
- m01216c + m02040c => m01220c. HMR_2459 (EC 3.3.2.10, 3.3.2.9), no gene assigned.
- m01220c + m03109c => m00274c + m03106c. HMR_2463 (EC 2.4.1.17), no gene assigned.
- m00305c + m02040c => m00314c. HMR_2465 (EC 3.3.2.10, 3.3.2.9), no gene assigned.
- m00314c + m03109c => m00323c + m03106c. HMR_2467 (EC 2.4.1.17), no gene assigned.
- m00314c + m03109c => m00327c + m03106c. HMR_2469 (EC 2.4.1.17), no gene assigned.
- m02387c + m02630c => m00337c. Linoleate 13S-Lipoxygenase (EC 1.13.11.12, 1.13.11.33), no gene assigned.
- m00337c + m02039c + m02555c => m00336c + m02040c + m02554c. HMR_2441 (EC 1.11.1.9), no gene assigned.
- m02039c + m02387c + m02555c + m02630c => m01216c + m02040c + m02554c. HMR_2455 (EC 1.14.14.1), no gene assigned.
- m02039c + m02387c + m02555c + m02630c => m00305c + m02040c + m02554c. Unspecific Monooxygenase (EC 1.14.14.1), no gene assigned.

Subsystem: Linoleate metabolism